One subsystem of 166488Maize_C4GEM_vs1.0 (rtsantos3/RiceMM), a genome-scale metabolic model of an organism or community that the file does not name: 7 reactions.
The model file names no subsystems; reactions are grouped by the subsystem or pathway that their identifiers have in BiGG, VMH, KEGG or MetaCyc, so a group may be only a fragment of its pathway.

1. carbon-nitrogen hydrolase family protein
   ATP_c + Deamino-NAD+ + L-Glutamine_c + H2O_c -> AMP_c + Pyrophosphate_c + NAD+ + L-Glutamate_c  (cytosol )

2. L-aspartate oxidase family
   L-Aspartate_c + Oxygen_c -> Iminoaspartate + H2O2  (cytosol )

3. acid phosphatase survival protein SurE, putative
   Nicotinamide D-ribonucleotide + H2O_c -> N-Ribosylnicotinamide + Orthophosphate_c  (cytosol )

4. acid phosphatase survival protein SurE, putative
   Nicotinate D-ribonucleotide + H2O_c <-> Nicotinate D-ribonucleoside + Orthophosphate_c  (cytosol )

5. protein kinase (ADK1)
   Nicotinate D-ribonucleoside + ATP_c -> Nicotinate D-ribonucleotide + ADP_c  (cytosol )

6. quinolinate phosphoribosyl transferase family protein
   Pyridine-2,3-dicarboxylate + 5-Phospho-alpha-D-ribose 1-diphosphate -> Nicotinate D-ribonucleotide + Pyrophosphate_c + CO2_c  (cytosol )

7. IAA-amino acid hydrolase 1 (ILR1)
   Maleamate + H2O_c -> Maleic acid + NH3_c  (cytosol )

Subsystem: Nicotinate and nicotinamide metabolism